KBase model GCF_000012305.1, a genome-scale metabolic model of Psychrobacter arcticus 273-4: subsystems with one or two reactions
The model file names no subsystems; reactions are grouped by the subsystem or pathway that their identifiers have in BiGG, VMH, KEGG or MetaCyc, so a group may be only a fragment of its pathway.

Biosynthesis of siderophore group nonribosomal peptides
1. Isochorismate pyruvate-hydrolase, EC 3.3.2.1
   H2O + Isochorismate -> Pyruvate + 2,3-Dihydroxy-2,3-dihydrobenzoate  (cytosol)
   Genes: PSYC_RS09995 and PSYC_RS00230

superpathway of (Kdo)2-lipid A biosynthesis
1. D-arabinose-5-phosphate aldose-ketose-isomerase, EC 5.3.1.13
   D-Arabinose5-phosphate <-> D-Ribulose5-phosphate  (cytosol)
   Genes: PSYC_RS04795

(aminomethyl)phosphonate degradation
1. diphosphate phosphohydrolase, EC 3.6.1.1
   H2O + PPi -> 2 Phosphate + H+  (cytosol)
   Genes: PSYC_RS06720

Taurine and hypotaurine metabolism
1. ATP:acetate phosphotransferase, EC 2.7.2.1, 2.7.2.15
   ATP + Acetate <-> ADP + Acetylphosphate  (cytosol)
   Genes: PSYC_RS01015
2. acetyl-CoA:phosphate acetyltransferase, EC 2.3.1.8
   Phosphate + Acetyl-CoA <-> CoA + Acetylphosphate  (cytosol)
   Genes: PSYC_RS01010

Transport, Vacuolar
1. H2Ot5
   H2O [cytosol] -> H2O [extracellular space]
2. GLUt2
   L-Glutamate [extracellular space] + H+ [extracellular space] <-> L-Glutamate [cytosol] + H+ [cytosol]
   Genes: PSYC_RS09500

Inositol phosphate metabolism
1. 1D-myo-Inositol 1-phosphate phosphohydrolase, EC 3.1.3.25
   H2O + Inositol 1-phosphate -> Phosphate + L-Inositol  (cytosol)
   Genes: PSYC_RS01145
2. 1D-myo-Inositol 4-phosphate phosphohydrolase, EC 3.1.3.25
   H2O + Inositol 4-phosphate -> Phosphate + L-Inositol  (cytosol)
   Genes: PSYC_RS01145

Purine and Pyrimidine Biosynthesis
1. dihydroorotic acid (menaquinone-8), EC 1.3.3.1
   S-Dihydroorotate + Menaquinone 8 -> Orotate + Menaquinol 8  (cytosol)
   Genes: PSYC_RS06660

Methane metabolism
1. D-Fructose-1,6-bisphosphate 1-phosphohydrolase, EC 3.1.3.11
   H2O + D-fructose-1,6-bisphosphate <-> Phosphate + D-fructose-6-phosphate  (cytosol)
   Genes: PSYC_RS02820
2. D-fructose-1,6-bisphosphate D-glyceraldehyde-3-phosphate-lyase (glycerone-phosphate-forming), EC 4.1.2.13
   D-fructose-1,6-bisphosphate <-> Glycerone-phosphate + Glyceraldehyde3-phosphate  (cytosol)
   Genes: PSYC_RS03695 or PSYC_RS00440

Naphthalene degradation
1. rxn04713, EC 2.8.3.-
   Succinyl-CoA + Naphthyl-2-methyl-succinic acid <-> Succinate + Naphthyl-2-methyl-succinyl-CoA  (cytosol)
   Genes: PSYC_RS07405

Cyanoamino acid metabolism
1. (5-Glutamyl)-peptide:amino-acid 5-glutamyltransferase, EC 2.3.2.2
   L-Glutamate + L-3-Cyanoalanine <-> H2O + gamma-Glutamyl-beta-cyanoalanine  (cytosol)
   Genes: PSYC_RS06125

superpathway of phospholipid biosynthesis I (bacteria)
1. acyl-CoA:sn-glycerol-3-phosphate 1-O-acyltransferase, EC 2.3.1.15
   Glycerol-3-phosphate + strcoa -> CoA + 1-octadecanoyl-sn-glycerol 3-phosphate  (cytosol)
   Genes: PSYC_RS00685

Carbon fixation in photosynthetic organisms
1. Sedoheptulose 1,7-bisphosphate D-glyceraldehyde-3-phosphate-lyase, EC 4.1.2.-, 4.1.2.13
   Sedoheptulose 1,7-bisphosphate <-> Glycerone-phosphate + D-Erythrose4-phosphate  (cytosol)
   Genes: PSYC_RS03695 or PSYC_RS00440
2. D-Fructose 6-phosphate:D-glyceraldehyde-3-phosphate glycolaldehyde transferase, EC 2.2.1.1
   D-fructose-6-phosphate + Glyceraldehyde3-phosphate <-> D-Xylulose5-phosphate + D-Erythrose4-phosphate  (cytosol)
   Genes: PSYC_RS08390

Peptidoglycan Metabolism
1. Undecaprenyl-diphospho-N-acetylmuramoyl-(N-acetylglucosamine)-, EC 6.3.1.2
   ATP + NH3 + Undecaprenyl-diphospho-N-acetylmuramoyl-(N-acetylglucosamine)-L-alanyl-D-glutamyl-L-lysyl-D-alanyl-D-alanine -> ADP + Phosphate + H+ + Undecaprenyl-diphospho-N-acetylmuramoyl-(N-acetylglucosamine)-L-alanyl-D-glutaminyl-L-lysyl-D-alanyl-D-alanine  (cytosol)
   Genes: PSYC_RS05060

Pentose and glucuronate interconversions
1. UTP:alpha-D-glucose-1-phosphate uridylyltransferase, EC 2.7.7.9
   UTP + Glucose-1-phosphate <-> PPi + UDP-glucose  (cytosol)
   Genes: PSYC_RS00555

Tyrosine metabolism
1. 5-Carboxymethyl-2-hydroxymuconate delta2,delta4-2-oxo,delta3-isomerase, EC 5.3.3.10
   5-Carboxymethyl-2-hydroxymuconate <-> 5-Carboxy-2-oxohept-3-enedioate  (cytosol)
   Genes: PSYC_RS00695

superoxide radicals degradation
1. Superoxide:superoxide oxidoreductase, EC 1.15.1.1
   2 H+ + 2 O2- -> O2 + H2O2  (cytosol)
   Genes: PSYC_RS10025

superpathway of chorismate metabolism
1. GTP 7,8-8,9-dihydrolase, EC 3.5.4.16
   H2O + GTP -> Formate + H+ + 7,8-Dihydroneopterin 3'-triphosphate  (cytosol)
   Genes: PSYC_RS05455
2. 1,4-dihydroxy-2-naphthoate octaprenyltransferase, EC 2.5.1.74
   1-4-Dihydroxy-2-naphthoate + Farnesylfarnesylgeraniol -> CO2 + PPi + 2-Demethylmenaquinol 8  (cytosol)

Nitrogen metabolism
1. carbonate hydro-lyase (carbon-dioxide-forming), EC 4.2.1.1
   H+ + H2CO3 <-> H2O + CO2  (cytosol)
   Genes: PSYC_RS01120

Galactose metabolism
1. UDPglucose 4-epimerase, EC 5.1.3.2
   UDP-glucose <-> UDP-galactose  (cytosol)
   Genes: PSYC_RS00550

Citric Acid Cycle
1. fumarate reductase, EC 1.3.99.1
   Fumarate + Menaquinol 8 <-> Succinate + Menaquinone 8  (cytosol)
   Genes: PSYC_RS00515 or (PSYC_RS00505 and PSYC_RS00510) or (PSYC_RS00515 and PSYC_RS00520)
2. fumarate reductase, EC 1.3.99.1
   Fumarate + 2-Demethylmenaquinol 8 <-> Succinate + 2-Demethylmenaquinone 8  (cytosol)
   Genes: PSYC_RS00515 or (PSYC_RS00505 and PSYC_RS00510) or (PSYC_RS00515 and PSYC_RS00520)

Oxidoreduction of electron transfer metabolites
1. NADH dehydrogenase (ubiquinone-8 & 3.5 protons), EC 1.6.5.3
   NADH [cytosol] + 4.5 H+ [cytosol] + Ubiquinone-8 [cytosol] <-> NAD [cytosol] + 3.5 H+ [extracellular space] + Ubiquinol-8 [cytosol]
   Genes: PSYC_RS03080 and PSYC_RS03090 and PSYC_RS03085 and PSYC_RS03070 and PSYC_RS03105 and PSYC_RS03075 and PSYC_RS03095 and PSYC_RS03100 and PSYC_RS03110 and PSYC_RS03130 and PSYC_RS03125 and PSYC_RS03120 and PSYC_RS03115

rubber biosynthesis
1. Farnesyl diphosphate:Isopentenyl diphosphate farnesyl cistransferase, EC 2.5.1.-
   Isopentenyldiphosphate + Farnesyldiphosphate -> PPi + H+ + trans,trans,cis-Geranylgeranyl diphosphate  (cytosol)
   Genes: PSYC_RS07935

Alanine and Aspartate Metabolism
1. D-Amino acid dehydrogenase, EC 1.4.99.1
   H2O + FAD + H+ + D-Alanine <-> NH3 + Pyruvate + FADH2  (cytosol)
   Genes: PSYC_RS06980 and PSYC_RS00800

Fructose and mannose metabolism
1. D-Fructose 1-phosphate D-glyceraldehyde-3-phosphate-lyase, EC 4.1.2.13
   D-fructose-1-phosphate <-> Glycerone-phosphate + D-Glyceraldehyde  (cytosol)
   Genes: PSYC_RS03695
2. D-Mannose 6-phosphate 1,6-phosphomutase, EC 5.4.2.8
   D-mannose-6-phosphate <-> D-Mannose1-phosphate  (cytosol)
   Genes: PSYC_RS00570 and PSYC_RS03050

Phenylalanine metabolism
1. (S)-3-hydroxyacyl-CoA:NAD+ oxidoreductase, EC 1.1.1.157, 1.1.1.35
   NAD + 4 H+ + (3S)-3-Hydroxyadipyl-CoA <-> NADH + 3-Oxoadipyl-CoA  (cytosol)
   Genes: PSYC_RS06090 and PSYC_RS10005 and PSYC_RS04285 and PSYC_RS07250 and PSYC_RS04695
2. L-Phenylalanine:2-oxoglutarate aminotransferase, EC 2.6.1.1, 2.6.1.5, 2.6.1.57
   2-Oxoglutarate + L-Phenylalanine <-> L-Glutamate + Phenylpyruvate  (cytosol)
   Genes: PSYC_RS07275 or (PSYC_RS09840 and PSYC_RS06170)

ATP biosynthesis
1. F(1)-ATPase, EC 3.6.3.14, 7.1.2.2
   ADP [cytosol] + Phosphate [cytosol] + 4 H+ [extracellular space] <-> H2O [cytosol] + ATP [cytosol] + 3 H+ [cytosol]
   Genes: PSYC_RS10480 and PSYC_RS10495 and PSYC_RS10515 and PSYC_RS10490 and PSYC_RS10485 and PSYC_RS10475

adenosylcobalamin biosynthesis II (aerobic)
1. S-adenosyl-L-methionine:uroporphyrinogen-III C-methyltransferase, EC 2.1.1.107
   S-Adenosyl-L-methionine + UroporphyrinogenIII <-> S-Adenosyl-homocysteine + H+ + Precorrin 1  (cytosol)
   Genes: PSYC_RS05555
2. S-adenosyl-L-methionine:precorrin-1 C-methyltransferase, EC 2.1.1.107
   S-Adenosyl-L-methionine + Precorrin 1 <-> S-Adenosyl-homocysteine + Precorrin 2  (cytosol)
   Genes: PSYC_RS05555

D-Alanine metabolism
1. alanine racemase, EC 5.1.1.1
   L-Alanine <-> D-Alanine  (cytosol)
   Genes: PSYC_RS04975
2. D-AlanineD-Alanine ligase (ADP-forming), EC 6.3.2.4
   ATP + 2 D-Alanine -> ADP + Phosphate + H+ + Ala-Ala  (cytosol)

Synthesis and degradation of ketone bodies
1. (S)-3-hydroxy-3-methylglutaryl-CoA acetoacetate-lyase (acetyl-CoA-forming), EC 4.1.3.4
   HMG-CoA <-> Acetyl-CoA + Acetoacetate  (cytosol)
   Genes: PSYC_RS01615
2. succinyl-CoA:acetoacetate CoA-transferase, EC 2.8.3.5
   Succinyl-CoA + Acetoacetate <-> Succinate + Acetoacetyl-CoA  (cytosol)
   Genes: PSYC_RS07410

aerobic respiration I (cytochrome c)
1. fumarate reductase complex (i.e. FRD, involved in anaerobic respiration, repressed in aerobic respiration), EC 1.3.5.1, 1.3.99.1
   Succinate + Ubiquinone-8 <-> Fumarate + Ubiquinol-8  (cytosol)
   Genes: PSYC_RS00515 or (PSYC_RS00505 and PSYC_RS00510) or (PSYC_RS00515 and PSYC_RS00520)

Benzoate degradation
1. 4-Carboxymuconolactone carboxy-lyase, EC 4.1.1.44
   H+ + 4-Carboxymuconolactone -> CO2 + 3-oxoadipate-enol-lactone  (cytosol)
   Genes: PSYC_RS03920
2. 4-Carboxymethylbut-3-en-4-olide enol-lactonohydrolase, EC 3.1.1.24
   H2O + 3-oxoadipate-enol-lactone -> H+ + 3-Oxoadipate  (cytosol)
   Genes: PSYC_RS03940

long-chain fatty acid activation
1. acyl-coenzyme A ligase, EC 6.2.1.3
   ATP + CoA + ocdca -> PPi + AMP + H+ + strcoa  (cytosol)
   Genes: PSYC_RS09660 and PSYC_RS09655
2. acyl-coenzyme A ligase, EC 6.2.1.3
   ATP + CoA + Myristic acid -> PPi + AMP + H+ + Myristoyl-CoA  (cytosol)
   Genes: PSYC_RS09660 and PSYC_RS09655

L-valine degradation I
1. isobutyryl-CoA dehydrogenase, EC 1.3.8.-
   FADH2 + Methacrylyl-CoA -> FAD + H+ + Isobutyryl-CoA  (cytosol)
   Genes: PSYC_RS04690

Valine, leucine, and isoleucine metabolism
1. 3-Hydroxy-2-methylpropanoate:NAD+ oxidoreductase, EC 1.1.1.31
   NAD + 3-Hydroxyisobutyrate <-> NADH + H+ + 3-Oxo-2-methylpropanoate  (cytosol)
   Genes: PSYC_RS04705 or (PSYC_RS06090 and PSYC_RS10005 and PSYC_RS07250 and PSYC_RS04285)

Carbon fixation pathways in prokaryotes
1. Succinate:(acceptor) oxidoreductase, EC 1.3.99.1
   Fumarate + FADH2 -> FAD + Succinate + H+  (cytosol)
   Genes: PSYC_RS00505 or PSYC_RS00510 or (PSYC_RS00515 and PSYC_RS00520)

superpathway of cytosolic glycolysis (plants), pyruvate dehydrogenase and TCA cycle
1. 2-Oxoglutarate dehydrogenase complex, EC 1.2.1.M9, 1.2.4.2, 1.8.1.4
   NAD + CoA + 2-Oxoglutarate <-> NADH + CO2 + Succinyl-CoA  (cytosol)
   Genes: PSYC_RS00525 or PSYC_RS00535 or PSYC_RS00530

Channel-type facilitator
1. potassium transport out via proton antiport, EC 2.A.37.-.-
   H+ [extracellular space] + K+ [cytosol] <-> H+ [cytosol] + K+ [extracellular space]
   Genes: PSYC_RS08330 or PSYC_RS08325

Nucleotide Metabolism
1. adenylate kinase (Inorganic triphosphate)
   AMP + Triphosphate <-> ADP + PPi  (cytosol)
   Genes: PSYC_RS08070

arsenic detoxification (mammals)
1. arsenite transporter via uniport
   Arsenite [cytosol] <-> Arsenite [extracellular space]
   Genes: PSYC_RS04960

superpathway of histidine, purine, and pyrimidine biosynthesis
1. (S)-dihydroorotate:quinone oxidoreductase, EC 1.3.3.1, 1.3.5.2
   S-Dihydroorotate + Ubiquinone-8 -> Orotate + Ubiquinol-8  (cytosol)
   Genes: PSYC_RS06660

Transport, Outer Membrane Porin
1. Potassium uptake, EC 1.A.1.-.-
   K+ [extracellular space] <-> K+ [cytosol]
   Genes: PSYC_RS05035

Respiration
1. Ferredoxin:NADP+ oxidoreductase, EC 1.18.1.2
   NADP + H+ + Reducedferredoxin <-> NADPH + Oxidizedferredoxin  (cytosol)
   Genes: PSYC_RS03135 and PSYC_RS04620

pyruvate fermentation to ethanol II
1. pyruvate carboxy-lyase (acetaldehyde-forming), EC 4.1.1.1
   Pyruvate + H+ <-> CO2 + Acetaldehyde  (cytosol)
   Genes: PSYC_RS04470

beta-alanine biosynthesis II
1. Propanoate:CoA ligase (AMP-forming), EC 6.2.1.1, 6.2.1.17
   ATP + CoA + Propionate <-> PPi + AMP + H+ + Propionyl-CoA  (cytosol)
   Genes: PSYC_RS04680

Fatty acid activation
1. fatty-acid--CoA ligase (octadecenoate)
   ATP + CoA + octadecenoate -> PPi + AMP + Octadecenoyl-CoA  (cytosol)
   Genes: PSYC_RS09660 and PSYC_RS09655

Fatty acid synthesis
1. Fatty acid biosynthesis (n-C18:0)
   16 NADPH + 15 H+ + Acetoacetyl-ACP + 7 Malonyl-acyl-carrierprotein- -> 8 H2O + 16 NADP + 7 CO2 + 7 ACP + Octadecanoyl-ACP  (cytosol)

Lipids
1. b-ketoacyl synthetase (n-C14:0)
   12 NADPH + Acetyl-CoA + 17 H+ + 6 Malonyl-CoA -> 5 H2O + 12 NADP + 7 CoA + 6 CO2 + Myristic acid  (cytosol)

Threonine and Lysine Metabolism
1. diaminopimelate dehydrogenase
   NADPH + NH3 + 2 H+ + tetrahydrodipicolinate -> NADP + meso-2,6-Diaminopimelate  (cytosol)

Lipid A-core biosynthesis (E. coli K-12)
1. heptosyltransferase I (LPS core synthesis), EC 2.4.-.-
   3 H+ + kdo2-lipid a + ADP-L-glycero-D-manno-heptose -> ADP + heptosyl-kdo2-lipidA  (cytosol)
2. heptosyltransferase II (LPS core synthesis), EC 2.-.-.-
   ADP-L-glycero-D-manno-heptose + heptosyl-kdo2-lipidA -> ADP + heptosyl-heptosyl-kdo2-lipidA  (cytosol)

Teichoic acid biosynthesis
1. trans-hexaprenyltranstransferase, EC 2.5.1.-, 2.5.1.30
   Isopentenyldiphosphate + all-trans-Hexaprenyl diphosphate -> PPi + H+ + all-trans-Heptaprenyl diphosphate  (cytosol)

Toluene degradation
1. 4-Hydroxybenzaldehyde:NADP+ oxidoreductase, EC 1.2.1.7
   H2O + NADP + p-Hydroxybenzaldehyde -> NADPH + 2 H+ + 4-Hydroxybenzoate  (cytosol)

L-leucine degradation I
1. 4-methyl-2-oxopentanoate:NAD+ oxidoreductase (CoA-mehtylpropanoylating), EC 1.2.1.25
   NADH + CO2 + Isovaleryl-CoA -> NAD + CoA + 4MOP  (cytosol)

L-lysine biosynthesis I
1. L-Aspartate-4-semialdehyde hydro-lyase (adding pyruvate and cyclizing), EC 4.2.1.52
   Pyruvate + L-Aspartate4-semialdehyde -> 2 H2O + H+ + Dihydrodipicolinate  (cytosol)